The Consensus Genome-Scale Metabolic Model of Yeast (hongzhonglu/digital_cell_course): Folate biosynthesis
Organism: Saccharomyces cerevisiae S288C
9 reactions and 7 genes.

1. 4-amino-4-deoxychorismate synthase (r_0066), EC 2.6.1.85
   chorismate + L-glutamine -> 4-amino-4-deoxychorismate + L-glutamate  (cytoplasm)
   Genes: ABZ1

2. 4-aminobenzoate synthase (r_0067), EC 4.1.3.38
   4-amino-4-deoxychorismate -> 4-aminobenzoate + H+ + pyruvate  (cytoplasm)
   Genes: ABZ2

3. dihydrofolate synthase (r_0346), EC 6.3.2.12
   7,8-dihydropteroate + ATP + L-glutamate -> ADP + dihydrofolic acid + H+ + phosphate  (cytoplasm)
   Genes: FOL3
   Evidence: PMID 11731153
   Note: MetaNetX ID curated (PR #220)

4. dihydrofolate reductase (r_0344), EC 1.5.1.3
   dihydrofolic acid + H+ + NADPH -> NADP(+) + THF  (cytoplasm)
   Genes: DFR1

5. dihydroneopterin aldolase (r_0347), EC 2.5.1.15, 2.7.6.3, 4.1.2.25
   7,8-dihydroneopterin -> 2-amino-6-(hydroxymethyl)-7,8-dihydropteridin-4-ol + glycolaldehyde  (mitochondrion)
   Genes: FOL1

6. dihydropteroate synthase (r_0350), EC 2.5.1.15, 2.7.6.3, 4.1.2.25
   2-amino-6-(hydroxymethyl)-7,8-dihydropteridin-4-ol + 4-aminobenzoate -> 7,8-dihydropteroate + H2O  (mitochondrion)
   Genes: FOL1
   Note: MetaNetX ID curated (PR #220)

7. GTP cyclohydrolase I (r_0524), EC 3.5.4.16
   GTP + H2O -> 7,8-dihydroneopterin 3'-triphosphate + formate + H+  (cytoplasm)
   Genes: FOL2

8. dihydroneopterin triphosphate pyrophosphatase (r_1744)
   7,8-dihydroneopterin 3'-triphosphate + H2O -> 7,8-dihydroneopterin 3'-phosphate + diphosphate + H+  (cytoplasm)

9. dihydroneopterin monophosphate dephosphorylase (r_0348), EC 3.6.-.-
   7,8-dihydroneopterin 3'-phosphate + H2O -> 7,8-dihydroneopterin + phosphate  (cytoplasm)
   Genes: GET3
   Note: MetaNetX ID curated (PR #220)

Genes: ABZ1, ABZ2, DFR1, FOL3, FOL1, GET3, FOL2